One subsystem of Andres (Talon-Jost/SynCom), a genome-scale metabolic model of an organism or community that the file does not name: 57 reactions and 36 genes (part 2 of 2).

reaction | equation | compartment | EC | gene rule | PMID
N4-Acetylaminobutanal:NAD+ oxidoreductase | H2O + NAD + N4-Acetylaminobutanal <-> 2 H+ + NADH + 4-Acetamidobutanoate | cytosol | 1.2.1.3, 1.1.1.70 | gnl_DSMZ_unitig_0_quiver_consensus_1266793_1265372 or gnl_DSMZ_unitig_0_quiver_consensus_1271596_1270181 or gnl_DSMZ_unitig_0_quiver_consensus_2336076_2337554 or gnl_DSMZ_unitig_0_quiver_consensus_240730_242166 or gnl_DSMZ_unitig_0_quiver_consensus_2675802_2677316 or gnl_DSMZ_unitig_0_quiver_consensus_3129301_3130752 or gnl_DSMZ_unitig_0_quiver_consensus_3474543_3475964 or gnl_DSMZ_unitig_0_quiver_consensus_3929091_3930542 or gnl_DSMZ_unitig_0_quiver_consensus_398718_397255 or gnl_DSMZ_unitig_0_quiver_consensus_4062040_4060589 or gnl_DSMZ_unitig_0_quiver_consensus_4098407_4096932 or gnl_DSMZ_unitig_0_quiver_consensus_4192410_4190968 or gnl_DSMZ_unitig_0_quiver_consensus_4339104_4340543 or gnl_DSMZ_unitig_0_quiver_consensus_5575875_5574460 or gnl_DSMZ_unitig_0_quiver_consensus_6231957_6233459 or gnl_DSMZ_unitig_0_quiver_consensus_6529508_6530965 or gnl_DSMZ_unitig_0_quiver_consensus_6630116_6631471 or gnl_DSMZ_unitig_0_quiver_consensus_6859512_6858040 | -
Chloroacetaldehyde:NAD+ oxidoreductase | H2O + NAD + 2-Chloroethanal <-> 2 H+ + NADH + Chloroacetic acid | cytosol | 1.2.1.3, 1.1.1.70 | gnl_DSMZ_unitig_0_quiver_consensus_1266793_1265372 or gnl_DSMZ_unitig_0_quiver_consensus_1271596_1270181 or gnl_DSMZ_unitig_0_quiver_consensus_2336076_2337554 or gnl_DSMZ_unitig_0_quiver_consensus_240730_242166 or gnl_DSMZ_unitig_0_quiver_consensus_2675802_2677316 or gnl_DSMZ_unitig_0_quiver_consensus_3129301_3130752 or gnl_DSMZ_unitig_0_quiver_consensus_3474543_3475964 or gnl_DSMZ_unitig_0_quiver_consensus_3929091_3930542 or gnl_DSMZ_unitig_0_quiver_consensus_398718_397255 or gnl_DSMZ_unitig_0_quiver_consensus_4062040_4060589 or gnl_DSMZ_unitig_0_quiver_consensus_4098407_4096932 or gnl_DSMZ_unitig_0_quiver_consensus_4192410_4190968 or gnl_DSMZ_unitig_0_quiver_consensus_4339104_4340543 or gnl_DSMZ_unitig_0_quiver_consensus_5575875_5574460 or gnl_DSMZ_unitig_0_quiver_consensus_6231957_6233459 or gnl_DSMZ_unitig_0_quiver_consensus_6529508_6530965 or gnl_DSMZ_unitig_0_quiver_consensus_6630116_6631471 or gnl_DSMZ_unitig_0_quiver_consensus_6859512_6858040 | -
Aldehyde:NAD+ oxidoreductase | H2O + NAD + Perillaldehyde <-> 2 H+ + NADH + Perillic acid | cytosol | 1.2.1.3, 1.1.1.70 | gnl_DSMZ_unitig_0_quiver_consensus_1266793_1265372 or gnl_DSMZ_unitig_0_quiver_consensus_1271596_1270181 or gnl_DSMZ_unitig_0_quiver_consensus_2336076_2337554 or gnl_DSMZ_unitig_0_quiver_consensus_240730_242166 or gnl_DSMZ_unitig_0_quiver_consensus_2675802_2677316 or gnl_DSMZ_unitig_0_quiver_consensus_3129301_3130752 or gnl_DSMZ_unitig_0_quiver_consensus_3474543_3475964 or gnl_DSMZ_unitig_0_quiver_consensus_3929091_3930542 or gnl_DSMZ_unitig_0_quiver_consensus_398718_397255 or gnl_DSMZ_unitig_0_quiver_consensus_4062040_4060589 or gnl_DSMZ_unitig_0_quiver_consensus_4098407_4096932 or gnl_DSMZ_unitig_0_quiver_consensus_4192410_4190968 or gnl_DSMZ_unitig_0_quiver_consensus_4339104_4340543 or gnl_DSMZ_unitig_0_quiver_consensus_5575875_5574460 or gnl_DSMZ_unitig_0_quiver_consensus_6231957_6233459 or gnl_DSMZ_unitig_0_quiver_consensus_6529508_6530965 or gnl_DSMZ_unitig_0_quiver_consensus_6630116_6631471 or gnl_DSMZ_unitig_0_quiver_consensus_6859512_6858040 | -
FACOAL140(ISO) | ATP + CoA + fa1 -> PPi + AMP + fa1coa | cytosol | 6.2.1.3 | gnl_DSMZ_unitig_0_quiver_consensus_3200476_3202149 or gnl_DSMZ_unitig_0_quiver_consensus_4565180_4563591 or gnl_DSMZ_unitig_0_quiver_consensus_5015478_5013751 or gnl_DSMZ_unitig_0_quiver_consensus_5258049_5256388 or gnl_DSMZ_unitig_0_quiver_consensus_5260070_5258406 | -
FACOAL150(anteiso) | ATP + CoA + fa4 -> PPi + AMP + fa4coa | cytosol | 6.2.1.3 | gnl_DSMZ_unitig_0_quiver_consensus_3200476_3202149 or gnl_DSMZ_unitig_0_quiver_consensus_4565180_4563591 or gnl_DSMZ_unitig_0_quiver_consensus_5015478_5013751 or gnl_DSMZ_unitig_0_quiver_consensus_5258049_5256388 or gnl_DSMZ_unitig_0_quiver_consensus_5260070_5258406 | -
FACOAL150(ISO) | ATP + CoA + fa3 -> PPi + AMP + fa3coa | cytosol | 6.2.1.3 | gnl_DSMZ_unitig_0_quiver_consensus_3200476_3202149 or gnl_DSMZ_unitig_0_quiver_consensus_4565180_4563591 or gnl_DSMZ_unitig_0_quiver_consensus_5015478_5013751 or gnl_DSMZ_unitig_0_quiver_consensus_5258049_5256388 or gnl_DSMZ_unitig_0_quiver_consensus_5260070_5258406 | -
FACOAL160(ISO) | ATP + CoA + fa6 -> PPi + AMP + fa6coa | cytosol | 6.2.1.3 | gnl_DSMZ_unitig_0_quiver_consensus_3200476_3202149 or gnl_DSMZ_unitig_0_quiver_consensus_4565180_4563591 or gnl_DSMZ_unitig_0_quiver_consensus_5015478_5013751 or gnl_DSMZ_unitig_0_quiver_consensus_5258049_5256388 or gnl_DSMZ_unitig_0_quiver_consensus_5260070_5258406 | -
FACOAL170(anteiso) | ATP + CoA + fa12 -> PPi + AMP + fa12coa | cytosol | 6.2.1.3 | gnl_DSMZ_unitig_0_quiver_consensus_3200476_3202149 or gnl_DSMZ_unitig_0_quiver_consensus_4565180_4563591 or gnl_DSMZ_unitig_0_quiver_consensus_5015478_5013751 or gnl_DSMZ_unitig_0_quiver_consensus_5258049_5256388 or gnl_DSMZ_unitig_0_quiver_consensus_5260070_5258406 | -
FACOAL170(ISO) | ATP + CoA + fa11 -> PPi + AMP + fa11coa | cytosol | 6.2.1.3 | gnl_DSMZ_unitig_0_quiver_consensus_3200476_3202149 or gnl_DSMZ_unitig_0_quiver_consensus_4565180_4563591 or gnl_DSMZ_unitig_0_quiver_consensus_5015478_5013751 or gnl_DSMZ_unitig_0_quiver_consensus_5258049_5256388 or gnl_DSMZ_unitig_0_quiver_consensus_5260070_5258406 | -
acyl-coenzyme A ligase | ATP + CoA + Myristic acid -> PPi + H+ + AMP + Myristoyl-CoA | cytosol | 6.2.1.3 | gnl_DSMZ_unitig_0_quiver_consensus_3200476_3202149 or gnl_DSMZ_unitig_0_quiver_consensus_4565180_4563591 or gnl_DSMZ_unitig_0_quiver_consensus_5015478_5013751 or gnl_DSMZ_unitig_0_quiver_consensus_5258049_5256388 or gnl_DSMZ_unitig_0_quiver_consensus_5260070_5258406 | -
fatty-acid-CoA ligase (decanoate transport via vectoral Co-A coupling) | ATP [cytosol] + CoA [cytosol] + H+ [extracellular space] + Decanoate [extracellular space] -> PPi [cytosol] + 2 H+ [cytosol] + AMP [cytosol] + Decanoyl-CoA [cytosol] | several | 6.2.1.3 | gnl_DSMZ_unitig_0_quiver_consensus_3200476_3202149 or gnl_DSMZ_unitig_0_quiver_consensus_4565180_4563591 or gnl_DSMZ_unitig_0_quiver_consensus_5015478_5013751 or gnl_DSMZ_unitig_0_quiver_consensus_5258049_5256388 or gnl_DSMZ_unitig_0_quiver_consensus_5260070_5258406 | -
fatty-acid-CoA ligase (dodecanoate transport via vectoral Co-A coupling) | ATP [cytosol] + CoA [cytosol] + H+ [extracellular space] + ddca [extracellular space] -> PPi [cytosol] + 2 H+ [cytosol] + AMP [cytosol] + Lauroyl-CoA [cytosol] | several | 6.2.1.3 | gnl_DSMZ_unitig_0_quiver_consensus_3200476_3202149 or gnl_DSMZ_unitig_0_quiver_consensus_4565180_4563591 or gnl_DSMZ_unitig_0_quiver_consensus_5015478_5013751 or gnl_DSMZ_unitig_0_quiver_consensus_5258049_5256388 or gnl_DSMZ_unitig_0_quiver_consensus_5260070_5258406 | -
fatty-acid-CoA ligase (tetradecanoate transport via vectoral Co-A coupling) | ATP [cytosol] + CoA [cytosol] + H+ [extracellular space] + Myristic acid [extracellular space] -> PPi [cytosol] + 2 H+ [cytosol] + AMP [cytosol] + Myristoyl-CoA [cytosol] | several | 6.2.1.3 | gnl_DSMZ_unitig_0_quiver_consensus_3200476_3202149 or gnl_DSMZ_unitig_0_quiver_consensus_4565180_4563591 or gnl_DSMZ_unitig_0_quiver_consensus_5015478_5013751 or gnl_DSMZ_unitig_0_quiver_consensus_5258049_5256388 or gnl_DSMZ_unitig_0_quiver_consensus_5260070_5258406 | -
fatty-acid-CoA ligase (tetradecenoate transport via vectoral Co-A coupling) | ATP [cytosol] + CoA [cytosol] + H+ [extracellular space] + tetradecenoate [extracellular space] -> PPi [cytosol] + H+ [cytosol] + AMP [cytosol] + Tetradecenoyl-CoA [cytosol] | several | 6.2.1.3 | gnl_DSMZ_unitig_0_quiver_consensus_3200476_3202149 or gnl_DSMZ_unitig_0_quiver_consensus_4565180_4563591 or gnl_DSMZ_unitig_0_quiver_consensus_5015478_5013751 or gnl_DSMZ_unitig_0_quiver_consensus_5258049_5256388 or gnl_DSMZ_unitig_0_quiver_consensus_5260070_5258406 | -
fatty-acid-CoA ligase (hexadecanoate transport via vectoral Co-A coupling) | ATP [cytosol] + CoA [cytosol] + H+ [extracellular space] + Palmitate [extracellular space] -> PPi [cytosol] + 2 H+ [cytosol] + AMP [cytosol] + Palmitoyl-CoA [cytosol] | several | 6.2.1.3 | gnl_DSMZ_unitig_0_quiver_consensus_3200476_3202149 or gnl_DSMZ_unitig_0_quiver_consensus_4565180_4563591 or gnl_DSMZ_unitig_0_quiver_consensus_5015478_5013751 or gnl_DSMZ_unitig_0_quiver_consensus_5258049_5256388 or gnl_DSMZ_unitig_0_quiver_consensus_5260070_5258406 | -
fatty-acid-CoA ligase (hexadecenoate transport via vectoral Co-A coupling) | ATP [cytosol] + CoA [cytosol] + H+ [extracellular space] + hexadecenoate [extracellular space] -> PPi [cytosol] + H+ [cytosol] + AMP [cytosol] + Hexadecenoyl-CoA [cytosol] | several | 6.2.1.3 | gnl_DSMZ_unitig_0_quiver_consensus_3200476_3202149 or gnl_DSMZ_unitig_0_quiver_consensus_4565180_4563591 or gnl_DSMZ_unitig_0_quiver_consensus_5015478_5013751 or gnl_DSMZ_unitig_0_quiver_consensus_5258049_5256388 or gnl_DSMZ_unitig_0_quiver_consensus_5260070_5258406 | -
fatty-acid-CoA ligase (octadecanoate transport via vectoral Co-A coupling) | ATP [cytosol] + CoA [cytosol] + H+ [extracellular space] + ocdca [extracellular space] -> PPi [cytosol] + 2 H+ [cytosol] + AMP [cytosol] + strcoa [cytosol] | several | 6.2.1.3 | gnl_DSMZ_unitig_0_quiver_consensus_3200476_3202149 or gnl_DSMZ_unitig_0_quiver_consensus_4565180_4563591 or gnl_DSMZ_unitig_0_quiver_consensus_5015478_5013751 or gnl_DSMZ_unitig_0_quiver_consensus_5258049_5256388 or gnl_DSMZ_unitig_0_quiver_consensus_5260070_5258406 | -
fatty-acid-CoA ligase (octadecenoate transport via vectoral Co-A coupling) | ATP [cytosol] + CoA [cytosol] + H+ [extracellular space] + octadecenoate [extracellular space] -> PPi [cytosol] + H+ [cytosol] + AMP [cytosol] + Octadecenoyl-CoA [cytosol] | several | 6.2.1.3 | gnl_DSMZ_unitig_0_quiver_consensus_3200476_3202149 or gnl_DSMZ_unitig_0_quiver_consensus_4565180_4563591 or gnl_DSMZ_unitig_0_quiver_consensus_5015478_5013751 or gnl_DSMZ_unitig_0_quiver_consensus_5258049_5256388 or gnl_DSMZ_unitig_0_quiver_consensus_5260070_5258406 | -
fatty-acid-CoA ligase (hexanoate transport via vectoral Co-A coupling) | ATP [cytosol] + CoA [cytosol] + H+ [extracellular space] + Hexanoate [extracellular space] -> PPi [cytosol] + 2 H+ [cytosol] + AMP [cytosol] + Hexanoyl-CoA [cytosol] | several | 6.2.1.3 | gnl_DSMZ_unitig_0_quiver_consensus_3200476_3202149 or gnl_DSMZ_unitig_0_quiver_consensus_4565180_4563591 or gnl_DSMZ_unitig_0_quiver_consensus_5015478_5013751 or gnl_DSMZ_unitig_0_quiver_consensus_5258049_5256388 or gnl_DSMZ_unitig_0_quiver_consensus_5260070_5258406 | -
fatty-acid-CoA ligase (octanoate transport via vectoral Co-A coupling) | ATP [cytosol] + CoA [cytosol] + H+ [extracellular space] + octanoate [extracellular space] -> PPi [cytosol] + 2 H+ [cytosol] + AMP [cytosol] + Octanoyl-CoA [cytosol] | several | 6.2.1.3 | gnl_DSMZ_unitig_0_quiver_consensus_3200476_3202149 or gnl_DSMZ_unitig_0_quiver_consensus_4565180_4563591 or gnl_DSMZ_unitig_0_quiver_consensus_5015478_5013751 or gnl_DSMZ_unitig_0_quiver_consensus_5258049_5256388 or gnl_DSMZ_unitig_0_quiver_consensus_5260070_5258406 | -
fatty-acid--CoA ligase (octadecynoate) | ATP + CoA + octadecynoate -> PPi + AMP + Octadecynoyl-CoA | cytosol | 6.2.1.3 | gnl_DSMZ_unitig_0_quiver_consensus_3200476_3202149 or gnl_DSMZ_unitig_0_quiver_consensus_4565180_4563591 or gnl_DSMZ_unitig_0_quiver_consensus_5015478_5013751 or gnl_DSMZ_unitig_0_quiver_consensus_5258049_5256388 or gnl_DSMZ_unitig_0_quiver_consensus_5260070_5258406 | -
acyl-coenzyme A ligase | ATP + CoA + ocdca -> PPi + H+ + AMP + strcoa | cytosol | 6.2.1.3 | gnl_DSMZ_unitig_0_quiver_consensus_3200476_3202149 or gnl_DSMZ_unitig_0_quiver_consensus_4565180_4563591 or gnl_DSMZ_unitig_0_quiver_consensus_5015478_5013751 or gnl_DSMZ_unitig_0_quiver_consensus_5258049_5256388 or gnl_DSMZ_unitig_0_quiver_consensus_5260070_5258406 | -
acyl-coenzyme A ligase | ATP + CoA + ddca -> PPi + H+ + AMP + Lauroyl-CoA | cytosol | 6.2.1.3 | gnl_DSMZ_unitig_0_quiver_consensus_3200476_3202149 or gnl_DSMZ_unitig_0_quiver_consensus_4565180_4563591 or gnl_DSMZ_unitig_0_quiver_consensus_5015478_5013751 or gnl_DSMZ_unitig_0_quiver_consensus_5258049_5256388 or gnl_DSMZ_unitig_0_quiver_consensus_5260070_5258406 | -
fatty-acid--CoA ligase (decanoate), peroxisomal | ATP + CoA + Decanoate -> PPi + H+ + AMP + Decanoyl-CoA | cytosol | 6.2.1.3 | gnl_DSMZ_unitig_0_quiver_consensus_3200476_3202149 or gnl_DSMZ_unitig_0_quiver_consensus_4565180_4563591 or gnl_DSMZ_unitig_0_quiver_consensus_5015478_5013751 or gnl_DSMZ_unitig_0_quiver_consensus_5258049_5256388 or gnl_DSMZ_unitig_0_quiver_consensus_5260070_5258406 | -
1-octanal dehydrogenase (NAD+) | H2O + NAD + octanal <-> 2 H+ + NADH + octanoate | cytosol | 1.2.1.3, 1.1.1.70 | gnl_DSMZ_unitig_0_quiver_consensus_1266793_1265372 or gnl_DSMZ_unitig_0_quiver_consensus_1271596_1270181 or gnl_DSMZ_unitig_0_quiver_consensus_2336076_2337554 or gnl_DSMZ_unitig_0_quiver_consensus_240730_242166 or gnl_DSMZ_unitig_0_quiver_consensus_2675802_2677316 or gnl_DSMZ_unitig_0_quiver_consensus_3129301_3130752 or gnl_DSMZ_unitig_0_quiver_consensus_3474543_3475964 or gnl_DSMZ_unitig_0_quiver_consensus_3929091_3930542 or gnl_DSMZ_unitig_0_quiver_consensus_398718_397255 or gnl_DSMZ_unitig_0_quiver_consensus_4062040_4060589 or gnl_DSMZ_unitig_0_quiver_consensus_4098407_4096932 or gnl_DSMZ_unitig_0_quiver_consensus_4192410_4190968 or gnl_DSMZ_unitig_0_quiver_consensus_4339104_4340543 or gnl_DSMZ_unitig_0_quiver_consensus_5575875_5574460 or gnl_DSMZ_unitig_0_quiver_consensus_6231957_6233459 or gnl_DSMZ_unitig_0_quiver_consensus_6529508_6530965 or gnl_DSMZ_unitig_0_quiver_consensus_6630116_6631471 or gnl_DSMZ_unitig_0_quiver_consensus_6859512_6858040 | -
octanoyl-CoA ligase | ATP + CoA + octanoate -> PPi + H+ + AMP + Octanoyl-CoA | cytosol | 6.2.1.3 | gnl_DSMZ_unitig_0_quiver_consensus_3200476_3202149 or gnl_DSMZ_unitig_0_quiver_consensus_4565180_4563591 or gnl_DSMZ_unitig_0_quiver_consensus_5015478_5013751 or gnl_DSMZ_unitig_0_quiver_consensus_5258049_5256388 or gnl_DSMZ_unitig_0_quiver_consensus_5260070_5258406 | -
fatty aldehyde dehydrogenase | H2O + NAD + 1-Octanal <-> 2 H+ + NADH + octanoate | cytosol | 1.2.1.3, 1.1.1.70 | gnl_DSMZ_unitig_0_quiver_consensus_1266793_1265372 or gnl_DSMZ_unitig_0_quiver_consensus_1271596_1270181 or gnl_DSMZ_unitig_0_quiver_consensus_2336076_2337554 or gnl_DSMZ_unitig_0_quiver_consensus_240730_242166 or gnl_DSMZ_unitig_0_quiver_consensus_2675802_2677316 or gnl_DSMZ_unitig_0_quiver_consensus_3129301_3130752 or gnl_DSMZ_unitig_0_quiver_consensus_3474543_3475964 or gnl_DSMZ_unitig_0_quiver_consensus_3929091_3930542 or gnl_DSMZ_unitig_0_quiver_consensus_398718_397255 or gnl_DSMZ_unitig_0_quiver_consensus_4062040_4060589 or gnl_DSMZ_unitig_0_quiver_consensus_4098407_4096932 or gnl_DSMZ_unitig_0_quiver_consensus_4192410_4190968 or gnl_DSMZ_unitig_0_quiver_consensus_4339104_4340543 or gnl_DSMZ_unitig_0_quiver_consensus_5575875_5574460 or gnl_DSMZ_unitig_0_quiver_consensus_6231957_6233459 or gnl_DSMZ_unitig_0_quiver_consensus_6529508_6530965 or gnl_DSMZ_unitig_0_quiver_consensus_6630116_6631471 or gnl_DSMZ_unitig_0_quiver_consensus_6859512_6858040 | -
fatty-acid--CoA ligase (Iso-C16:1) | ATP + CoA + Fatty acid (Iso-C16:1) <-> PPi + H+ + AMP + Iso-C16:1 CoA | cytosol | 6.2.1.3 | gnl_DSMZ_unitig_0_quiver_consensus_3200476_3202149 or gnl_DSMZ_unitig_0_quiver_consensus_4565180_4563591 or gnl_DSMZ_unitig_0_quiver_consensus_5015478_5013751 or gnl_DSMZ_unitig_0_quiver_consensus_5258049_5256388 or gnl_DSMZ_unitig_0_quiver_consensus_5260070_5258406 | -
fatty-acid--CoA ligase (anteiso-C17:1) | ATP + CoA + Fatty acid (Anteiso-C17:1) <-> PPi + H+ + AMP + Anteiso-C17:1 CoA | cytosol | 6.2.1.3 | gnl_DSMZ_unitig_0_quiver_consensus_3200476_3202149 or gnl_DSMZ_unitig_0_quiver_consensus_4565180_4563591 or gnl_DSMZ_unitig_0_quiver_consensus_5015478_5013751 or gnl_DSMZ_unitig_0_quiver_consensus_5258049_5256388 or gnl_DSMZ_unitig_0_quiver_consensus_5260070_5258406 | -
fatty-acid--CoA ligase (Iso-C17:1) | ATP + CoA + Fatty acid (Iso-C17:1) <-> PPi + H+ + AMP + Iso-C17:1 CoA | cytosol | 6.2.1.3 | gnl_DSMZ_unitig_0_quiver_consensus_3200476_3202149 or gnl_DSMZ_unitig_0_quiver_consensus_4565180_4563591 or gnl_DSMZ_unitig_0_quiver_consensus_5015478_5013751 or gnl_DSMZ_unitig_0_quiver_consensus_5258049_5256388 or gnl_DSMZ_unitig_0_quiver_consensus_5260070_5258406 | -
fatty-acid--CoA ligase (Iso-C14:0) | ATP + CoA + fa1 -> PPi + AMP + Iso-C14:0 CoA | cytosol | 6.2.1.3 | gnl_DSMZ_unitig_0_quiver_consensus_3200476_3202149 or gnl_DSMZ_unitig_0_quiver_consensus_4565180_4563591 or gnl_DSMZ_unitig_0_quiver_consensus_5015478_5013751 or gnl_DSMZ_unitig_0_quiver_consensus_5258049_5256388 or gnl_DSMZ_unitig_0_quiver_consensus_5260070_5258406 | -
fatty-acid--CoA ligase (anteiso-C15:0) | ATP + CoA + fa4 -> PPi + AMP + Anteiso-C15:0 CoA | cytosol | 6.2.1.3 | gnl_DSMZ_unitig_0_quiver_consensus_3200476_3202149 or gnl_DSMZ_unitig_0_quiver_consensus_4565180_4563591 or gnl_DSMZ_unitig_0_quiver_consensus_5015478_5013751 or gnl_DSMZ_unitig_0_quiver_consensus_5258049_5256388 or gnl_DSMZ_unitig_0_quiver_consensus_5260070_5258406 | -
fatty-acid--CoA ligase (Iso-C15:0) | ATP + CoA + fa3 -> PPi + AMP + Iso-C15:0 CoA | cytosol | 6.2.1.3 | gnl_DSMZ_unitig_0_quiver_consensus_3200476_3202149 or gnl_DSMZ_unitig_0_quiver_consensus_4565180_4563591 or gnl_DSMZ_unitig_0_quiver_consensus_5015478_5013751 or gnl_DSMZ_unitig_0_quiver_consensus_5258049_5256388 or gnl_DSMZ_unitig_0_quiver_consensus_5260070_5258406 | -
fatty-acid--CoA ligase (Iso-C16:0) | ATP + CoA + fa6 -> PPi + AMP + Iso-C16:0 CoA | cytosol | 6.2.1.3 | gnl_DSMZ_unitig_0_quiver_consensus_3200476_3202149 or gnl_DSMZ_unitig_0_quiver_consensus_4565180_4563591 or gnl_DSMZ_unitig_0_quiver_consensus_5015478_5013751 or gnl_DSMZ_unitig_0_quiver_consensus_5258049_5256388 or gnl_DSMZ_unitig_0_quiver_consensus_5260070_5258406 | -
fatty-acid--CoA ligase (Iso-C17:0) | ATP + CoA + fa11 -> PPi + AMP + Iso-C17:0 CoA | cytosol | 6.2.1.3 | gnl_DSMZ_unitig_0_quiver_consensus_3200476_3202149 or gnl_DSMZ_unitig_0_quiver_consensus_4565180_4563591 or gnl_DSMZ_unitig_0_quiver_consensus_5015478_5013751 or gnl_DSMZ_unitig_0_quiver_consensus_5258049_5256388 or gnl_DSMZ_unitig_0_quiver_consensus_5260070_5258406 | -
acyl coa transferase (c18:1(c9)) | ATP + CoA + Oleate -> PPi + H+ + AMP + cis-octadec-9-enoyl-coa | cytosol | 6.2.1.3 | gnl_DSMZ_unitig_0_quiver_consensus_3200476_3202149 or gnl_DSMZ_unitig_0_quiver_consensus_4565180_4563591 or gnl_DSMZ_unitig_0_quiver_consensus_5015478_5013751 or gnl_DSMZ_unitig_0_quiver_consensus_5258049_5256388 or gnl_DSMZ_unitig_0_quiver_consensus_5260070_5258406 | -
3-Butyn-1-al:NAD+ oxidoreductase | H2O + NAD + 3-Butyn-1-al <-> 2 H+ + NADH + 3-Butynoate | cytosol | 1.2.1.3, 1.1.1.70 | gnl_DSMZ_unitig_0_quiver_consensus_1266793_1265372 or gnl_DSMZ_unitig_0_quiver_consensus_1271596_1270181 or gnl_DSMZ_unitig_0_quiver_consensus_2336076_2337554 or gnl_DSMZ_unitig_0_quiver_consensus_240730_242166 or gnl_DSMZ_unitig_0_quiver_consensus_2675802_2677316 or gnl_DSMZ_unitig_0_quiver_consensus_3129301_3130752 or gnl_DSMZ_unitig_0_quiver_consensus_3474543_3475964 or gnl_DSMZ_unitig_0_quiver_consensus_3929091_3930542 or gnl_DSMZ_unitig_0_quiver_consensus_398718_397255 or gnl_DSMZ_unitig_0_quiver_consensus_4062040_4060589 or gnl_DSMZ_unitig_0_quiver_consensus_4098407_4096932 or gnl_DSMZ_unitig_0_quiver_consensus_4192410_4190968 or gnl_DSMZ_unitig_0_quiver_consensus_4339104_4340543 or gnl_DSMZ_unitig_0_quiver_consensus_5575875_5574460 or gnl_DSMZ_unitig_0_quiver_consensus_6231957_6233459 or gnl_DSMZ_unitig_0_quiver_consensus_6529508_6530965 or gnl_DSMZ_unitig_0_quiver_consensus_6630116_6631471 or gnl_DSMZ_unitig_0_quiver_consensus_6859512_6858040 | -

Subsystem: fatty acid alpha-oxidation II